AGORA2 Mycobacterium avium subsp paratuberculosis JQ6: Purine synthesis
Organism: Mycobacterium avium subsp paratuberculosis JQ6
11 reactions and 15 genes.
Reactions are grouped by the subsystem they have in other AGORA2 strains.

reaction | equation | compartment | EC | gene rule | PMID
ADSL1r: adenylsuccinate lyase | N6-(1,2-Dicarboxyethyl)-AMP <-> AMP + Fumarate | cytoplasm | 4.3.2.2 | - | -
ADSL2r: adenylosuccinate lyase | (S)-2-[5-Amino-1-(5-phospho-D-ribosyl)imidazole-4-carboxamido]succinate <-> 5-Amino-1-(5-Phospho-D-ribosyl)imidazole-4-carboxamide + Fumarate | cytoplasm | 4.3.2.2 | - | -
AICART: Phosphoribosylaminoimidazolecarboxamide Formyltransferase | 10-Formyltetrahydrofolate + 5-Amino-1-(5-Phospho-D-ribosyl)imidazole-4-carboxamide <-> 5-Formamido-1-(5-phospho-D-ribosyl)imidazole-4-carboxamide + 5,6,7,8-Tetrahydrofolate | cytoplasm | 2.1.2.3 | 1112208.3.814_12.peg | -
IMPC: IMP Cyclohydrolase | Water + IMP <-> 5-Formamido-1-(5-phospho-D-ribosyl)imidazole-4-carboxamide | cytoplasm | 2.1.2.3, 3.5.4.10 | 1112208.3.814_12.peg | -
GLUPRT: Glutamine Phosphoribosyldiphosphate Amidotransferase | L-glutamine + Water + 5-Phospho-alpha-D-ribose 1-diphosphate -> L-glutamate + Diphosphate + 5-Phospho-beta-D-ribosylamine | cytoplasm | 2.4.2.14 | 1112208.3.4026.peg | -
PRAGS: phosphoribosylglycinamide synthetase | ATP + Glycine + 5-Phospho-beta-D-ribosylamine -> ADP + N1-(5-Phospho-D-ribosyl)glycinamide + proton + hydrogenphosphate | cytoplasm | 6.3.4.13 | 1112208.3.3995.peg | -
GARFTi: phosphoribosylglycinamide formyltransferase, irreversible | 10-Formyltetrahydrofolate + N1-(5-Phospho-D-ribosyl)glycinamide -> N2-Formyl-N1-(5-phospho-D-ribosyl)glycinamide + proton + 5,6,7,8-Tetrahydrofolate | cytoplasm | 2.1.2.2 | 1112208.3.1905_4.peg or 1112208.3.1906_4.peg or 1112208.3.815_3.peg or 1112208.3.816_3.peg | -
PRFGS: Phosphoribosylformylglycinamidine Synthase | ATP + N2-Formyl-N1-(5-phospho-D-ribosyl)glycinamide + L-glutamine + Water -> ADP + 2-(Formamido)-N1-(5-phospho-D-ribosyl)acetamidine + L-glutamate + proton + hydrogenphosphate | cytoplasm | 6.3.5.3 | 1112208.3.4011_6.peg or 1112208.3.4021_5.peg or 1112208.3.4022_5.peg | -
PRAIS: phosphoribosylaminoimidazole synthase | ATP + 2-(Formamido)-N1-(5-phospho-D-ribosyl)acetamidine -> ADP + 5-amino-1-(5-phospho-D-ribosyl)imidazole + 2 proton + hydrogenphosphate | cytoplasm | 6.3.3.1 | 1112208.3.4027_8.peg | -
AIRC4: Phosphoribosylaminoimidazole carboxylase | 5-amino-1-(5-phospho-D-ribosyl)imidazole + ATP + Bicarbonate -> 5-amino-1-(5-phospho-D-ribosyl)imidazole-4-carboxylate + ADP + proton + hydrogenphosphate | cytoplasm | 4.1.1.21 | 1112208.3.2646_9.peg or 1112208.3.2647_9.peg or 1112208.3.2648_22.peg | -
PRASCSi: phosphoribosylaminoimidazolesuccinocarboxamide synthase | 5-amino-1-(5-phospho-D-ribosyl)imidazole-4-carboxylate + L-aspartate + ATP -> (S)-2-[5-Amino-1-(5-phospho-D-ribosyl)imidazole-4-carboxamido]succinate + ADP + proton + hydrogenphosphate | cytoplasm | 6.3.2.6 | 1112208.3.4002_10.peg | -